One subsystem of AGORA2 Enterococcus faecium EnGen0316, a genome-scale metabolic model of Enterococcus faecium EnGen0316, version 2.01: 90 reactions and 5 genes.

1. 2-methylpropionyl-ACPmalonyl-[acyl-carrier-protein] C-acyltransferase (decarboxylating), EC 2.3.1.41
   2-methylpropionyl-ACP,isobutyryl-ACP + H+ + Malonyl-[acyl-carrier protein] -> 4-methyl-3-oxo-pentanoyl-ACP + acyl carrier protein + CO2  (cytosol)
   Genes: UKG_RS08425 and UKG_RS08445

2. 4-methyl-3-oxo-pentanoyl-ACPNADP+ oxidoreductase, EC 1.1.1.100
   4-methyl-3-oxo-pentanoyl-ACP + H+ + NADPH <-> 4-methyl-3-hydroxy-pentanoyl-ACP + NADP+  (cytosol)
   Genes: UKG_RS08440 or UKG_RS04585

3. 3-methylbutanoyl-ACPmalonyl-[acyl-carrier-protein] C-acyltransferase (decarboxylating), EC 2.3.1.41
   3-methylbutanoyl-ACP,isovaleryl-ACP + H+ + Malonyl-[acyl-carrier protein] -> 5-methyl-3-oxo-hexanoyl-ACP + acyl carrier protein + CO2  (cytosol)
   Genes: UKG_RS08445 and UKG_RS08425

4. 5-methyl-3-oxo-hexanoyl-ACPNADP+ oxidoreductase, EC 1.1.1.100
   5-methyl-3-oxo-hexanoyl-ACP + H+ + NADPH <-> 5-methyl-3-hydroxy-hexanoyl-ACP + NADP+  (cytosol)
   Genes: UKG_RS08440 or UKG_RS04585

5. 5-methyl-3-hydroxy-hexanoyl-ACP hydro-lyase, EC 4.2.1.59
   5-methyl-3-hydroxy-hexanoyl-ACP -> 5-methyl-trans-hex-2-enoyl-ACP + H2O  (cytosol)

6. 5-methyl-trans-hex-2-enoyl-ACPNAD+ oxidoreductase (A-specific), EC 1.3.1.9
   5-methyl-trans-hex-2-enoyl-ACP + H+ + NADH -> 5-methyl-hexanoyl-ACP + NAD+  (cytosol)
   Genes: UKG_RS17015

7. 5-methyl-hexanoyl-ACPmalonyl-[acyl-carrier-protein] C-acyltransferase (decarboxylating), EC 2.3.1.41
   5-methyl-hexanoyl-ACP + H+ + Malonyl-[acyl-carrier protein] -> 7-methyl-3-oxo-octanoyl-ACP + acyl carrier protein + CO2  (cytosol)
   Genes: UKG_RS08425 and UKG_RS08445

8. 7-methyl-3-oxo-octanoyl-ACPNADP+ oxidoreductase, EC 1.1.1.100
   7-methyl-3-oxo-octanoyl-ACP + H+ + NADPH <-> 7-methyl-3-hydroxy-octanoyl-ACP + NADP+  (cytosol)
   Genes: UKG_RS04585 or UKG_RS08440

9. 7-methyl-3-hydroxy-octanoyl-ACP hydro-lyase, EC 4.2.1.59
   7-methyl-3-hydroxy-octanoyl-ACP -> 7-methyl-trans-oct-2-enoyl-ACP + H2O  (cytosol)

10. 7-methyl-trans-oct-2-enoyl-ACPNAD+ oxidoreductase (A-specific), EC 1.3.1.9
   7-methyl-trans-oct-2-enoyl-ACP + H+ + NADH -> 7-methyl-octanoyl-ACP + NAD+  (cytosol)
   Genes: UKG_RS17015

11. 7-methyl-octanoyl-ACPmalonyl-[acyl-carrier-protein] C-acyltransferase (decarboxylating), EC 2.3.1.41
   7-methyl-octanoyl-ACP + H+ + Malonyl-[acyl-carrier protein] -> 9-methyl-3-oxo-decanoyl-ACP + acyl carrier protein + CO2  (cytosol)
   Genes: UKG_RS08425 and UKG_RS08445

12. 9-methyl-3-oxo-decanoyl-ACPNADP+ oxidoreductase, EC 1.1.1.100
   9-methyl-3-oxo-decanoyl-ACP + H+ + NADPH <-> 9-methyl-3-hydroxy-decanoyl-ACP + NADP+  (cytosol)
   Genes: UKG_RS08440 or UKG_RS04585

13. 9-methyl-3-hydroxy-decanoyl-ACP hydro-lyase, EC 4.2.1.59
   9-methyl-3-hydroxy-decanoyl-ACP -> 9-methyl-trans-dec-2-enoyl-ACP + H2O  (cytosol)

14. 9-methyl-trans-dec-2-enoyl-ACPNAD+ oxidoreductase (A-specific), EC 1.3.1.9
   9-methyl-trans-dec-2-enoyl-ACP + H+ + NADH -> 9-methyl-decanoyl-ACP + NAD+  (cytosol)
   Genes: UKG_RS17015

15. 9-methyl-decanoyl-ACPmalonyl-[acyl-carrier-protein] C-acyltransferase (decarboxylating), EC 2.3.1.41
   9-methyl-decanoyl-ACP + H+ + Malonyl-[acyl-carrier protein] -> 11-methyl-3-oxo-dodecanoyl-ACP + acyl carrier protein + CO2  (cytosol)
   Genes: UKG_RS08445 and UKG_RS08425

16. 11-methyl-3-oxo-dodecanoyl-ACPNADP+ oxidoreductase, EC 1.1.1.100
   11-methyl-3-oxo-dodecanoyl-ACP + H+ + NADPH <-> 11-methyl-3-hydroxy-dodecanoyl-ACP + NADP+  (cytosol)
   Genes: UKG_RS08440 or UKG_RS04585

17. 11-methyl-3-hydroxy-dodecanoyl-ACP hydro-lyase, EC 4.2.1.59
   11-methyl-3-hydroxy-dodecanoyl-ACP -> 11-methyl-trans-dodec-2-enoyl-ACP + H2O  (cytosol)

18. 11-methyl-trans-dodec-2-enoyl-ACPNAD+ oxidoreductase (A-specific), EC 1.3.1.9
   11-methyl-trans-dodec-2-enoyl-ACP + H+ + NADH -> 11-methyl-dodecanoyl-ACP + NAD+  (cytosol)
   Genes: UKG_RS17015

19. 11-methyl-dodecanoyl-ACPmalonyl-[acyl-carrier-protein] C-acyltransferase (decarboxylating), EC 2.3.1.41
   11-methyl-dodecanoyl-ACP + H+ + Malonyl-[acyl-carrier protein] -> 13-methyl-3-oxo-tetra-decanoyl-ACP + acyl carrier protein + CO2  (cytosol)
   Genes: UKG_RS08445 and UKG_RS08425

20. 13-methyl-3-oxo-tetra-decanoyl-ACPNADP+ oxidoreductase, EC 1.1.1.100
   13-methyl-3-oxo-tetra-decanoyl-ACP + H+ + NADPH <-> 13-methyl-3-hydroxy-tetra-decanoyl-ACP + NADP+  (cytosol)
   Genes: UKG_RS04585 or UKG_RS08440

21. 13-methyl-3-hydroxy-tetra-decanoyl-ACP hydro-lyase, EC 4.2.1.59
   13-methyl-3-hydroxy-tetra-decanoyl-ACP -> 13-methyl-trans-tetra-dec-2-enoyl-ACP + H2O  (cytosol)

22. 13-methyl-trans-tetra-dec-2-enoyl-ACPNAD+ oxidoreductase (A-specific), EC 1.3.1.9
   13-methyl-trans-tetra-dec-2-enoyl-ACP + H+ + NADH -> 13-methyl-tetra-decanoyl-ACP + NAD+  (cytosol)
   Genes: UKG_RS17015

23. 13-methyl-tetra-decanoyl-ACPmalonyl-[acyl-carrier-protein] C-acyltransferase (decarboxylating), EC 2.3.1.41
   13-methyl-tetra-decanoyl-ACP + H+ + Malonyl-[acyl-carrier protein] -> 15-methyl-3-oxo-hexa-decanoyl-ACP + acyl carrier protein + CO2  (cytosol)
   Genes: UKG_RS08425 and UKG_RS08445

24. 15-methyl-3-oxo-hexa-decanoyl-ACPNADP+ oxidoreductase, EC 1.1.1.100
   15-methyl-3-oxo-hexa-decanoyl-ACP + H+ + NADPH <-> 15-methyl-3-hydroxy-hexa-decanoyl-ACP + NADP+  (cytosol)
   Genes: UKG_RS08440 or UKG_RS04585

25. 15-methyl-3-hydroxy-hexa-decanoyl-ACP hydro-lyase, EC 4.2.1.59
   15-methyl-3-hydroxy-hexa-decanoyl-ACP -> 15-methyl-trans-hexa-dec-2-enoyl-ACP + H2O  (cytosol)

26. 15-methyl-trans-hexa-dec-2-enoyl-ACPNAD+ oxidoreductase (A-specific), EC 1.3.1.9
   15-methyl-trans-hexa-dec-2-enoyl-ACP + H+ + NADH -> 15-methyl-hexa-decanoyl-ACP + NAD+  (cytosol)
   Genes: UKG_RS17015

27. 4-methyl-3-oxo-hexanoyl-ACPmalonyl-[acyl-carrier-protein] C-acyltransferase (decarboxylating), EC 2.3.1.41
   2-methylbutanoyl-ACP,2-methylbutyryl-ACP + H+ + Malonyl-[acyl-carrier protein] -> 4-methyl-3-oxo-hexanoyl-ACP + acyl carrier protein + CO2  (cytosol)
   Genes: UKG_RS08425 and UKG_RS08445

28. 4-methyl-3-oxo-hexanoyl-ACPNADP+ oxidoreductase, EC 1.1.1.100
   4-methyl-3-oxo-hexanoyl-ACP + H+ + NADPH <-> 4-methyl-3-hydroxy-hexanoyl-ACP + NADP+  (cytosol)
   Genes: UKG_RS08440 or UKG_RS04585

29. 4-methyl-3-hydroxy-hexanoyl-ACP hydro-lyase, EC 4.2.1.59
   4-methyl-3-hydroxy-hexanoyl-ACP -> 4-methyl-trans-hex-2-enoyl-ACP + H2O  (cytosol)

30. 4-methyl-trans-hex-2-enoyl-ACPNAD+ oxidoreductase (A-specific), EC 1.3.1.9
   4-methyl-trans-hex-2-enoyl-ACP + H+ + NADH -> 4-methyl-hexanoyl-ACP + NAD+  (cytosol)
   Genes: UKG_RS17015

31. 4-methyl-hexanoyl-ACPmalonyl-[acyl-carrier-protein] C-acyltransferase (decarboxylating), EC 2.3.1.41
   4-methyl-hexanoyl-ACP + H+ + Malonyl-[acyl-carrier protein] -> 6-methyl-3-oxo-octanoyl-ACP + acyl carrier protein + CO2  (cytosol)
   Genes: UKG_RS08425 and UKG_RS08445

32. 6-methyl-3-oxo-octanoyl-ACPNADP+ oxidoreductase, EC 1.1.1.100
   6-methyl-3-oxo-octanoyl-ACP + H+ + NADPH <-> 6-methyl-3-hydroxy-octanoyl-ACP + NADP+  (cytosol)
   Genes: UKG_RS08440 or UKG_RS04585

33. 6-methyl-3-hydroxy-octanoyl-ACP hydro-lyase, EC 4.2.1.59
   6-methyl-3-hydroxy-octanoyl-ACP -> 6-methyl-trans-oct-2-enoyl-ACP + H2O  (cytosol)

34. 6-methyl-trans-oct-2-enoyl-ACPNAD+ oxidoreductase (A-specific), EC 1.3.1.9
   6-methyl-trans-oct-2-enoyl-ACP + H+ + NADH -> 6-methyl-octanoyl-ACP + NAD+  (cytosol)
   Genes: UKG_RS17015

35. 6-methyl-octanoyl-ACPmalonyl-[acyl-carrier-protein] C-acyltransferase (decarboxylating), EC 2.3.1.41
   6-methyl-octanoyl-ACP + H+ + Malonyl-[acyl-carrier protein] -> 8-methyl-3-oxo-decanoyl-ACP + acyl carrier protein + CO2  (cytosol)
   Genes: UKG_RS08445 and UKG_RS08425

36. 8-methyl-3-oxo-decanoyl-ACPNADP+ oxidoreductase, EC 1.1.1.100
   8-methyl-3-oxo-decanoyl-ACP + H+ + NADPH <-> 8-methyl-3-hydroxy-decanoyl-ACP + NADP+  (cytosol)
   Genes: UKG_RS08440 or UKG_RS04585

37. 8-methyl-3-hydroxy-decanoyl-ACP hydro-lyase, EC 4.2.1.59
   8-methyl-3-hydroxy-decanoyl-ACP -> 8-methyl-trans-dec-2-enoyl-ACP + H2O  (cytosol)

38. 8-methyl-trans-dec-2-enoyl-ACPNAD+ oxidoreductase (A-specific), EC 1.3.1.9
   8-methyl-trans-dec-2-enoyl-ACP + H+ + NADH -> 8-methyl-decanoyl-ACP + NAD+  (cytosol)
   Genes: UKG_RS17015

39. 8-methyl-decanoyl-ACPmalonyl-[acyl-carrier-protein] C-acyltransferase (decarboxylating), EC 2.3.1.41
   8-methyl-decanoyl-ACP + H+ + Malonyl-[acyl-carrier protein] -> 10-methyl-3-oxo-dodecanoyl-ACP + acyl carrier protein + CO2  (cytosol)
   Genes: UKG_RS08425 and UKG_RS08445

40. 10-methyl-3-oxo-dodecanoyl-ACPNADP+ oxidoreductase, EC 1.1.1.100
   10-methyl-3-oxo-dodecanoyl-ACP + H+ + NADPH <-> 10-methyl-3-hydroxy-dodecanoyl-ACP + NADP+  (cytosol)
   Genes: UKG_RS04585 or UKG_RS08440

41. 10-methyl-3-hydroxy-dodecanoyl-ACP hydro-lyase, EC 4.2.1.59
   10-methyl-3-hydroxy-dodecanoyl-ACP -> 10-methyl-trans-dodec-2-enoyl-ACP + H2O  (cytosol)

42. 10-methyl-trans-dodec-2-enoyl-ACPNAD+ oxidoreductase (A-specific), EC 1.3.1.9
   10-methyl-trans-dodec-2-enoyl-ACP + H+ + NADH -> 10-methyl-dodecanoyl-ACP + NAD+  (cytosol)
   Genes: UKG_RS17015

43. 10-methyl-dodecanoyl-ACPmalonyl-[acyl-carrier-protein] C-acyltransferase (decarboxylating), EC 2.3.1.41
   10-methyl-dodecanoyl-ACP + H+ + Malonyl-[acyl-carrier protein] -> 12-methyl-3-oxo-tetra-decanoyl-ACP + acyl carrier protein + CO2  (cytosol)
   Genes: UKG_RS08425 and UKG_RS08445

44. 12-methyl-3-oxo-tetra-decanoyl-ACPNADP+ oxidoreductase, EC 1.1.1.100
   12-methyl-3-oxo-tetra-decanoyl-ACP + H+ + NADPH <-> 12-methyl-3-hydroxy-tetra-decanoyl-ACP + NADP+  (cytosol)
   Genes: UKG_RS04585 or UKG_RS08440

45. 12-methyl-3-hydroxy-tetra-decanoyl-ACP hydro-lyase, EC 4.2.1.59
   12-methyl-3-hydroxy-tetra-decanoyl-ACP -> 12-methyl-trans-tetra-dec-2-enoyl-ACP + H2O  (cytosol)

46. 12-methyl-trans-tetra-dec-2-enoyl-ACPNAD+ oxidoreductase (A-specific), EC 1.3.1.9
   12-methyl-trans-tetra-dec-2-enoyl-ACP + H+ + NADH -> 12-methyl-tetra-decanoyl-ACP + NAD+  (cytosol)
   Genes: UKG_RS17015

47. 12-methyl-tetra-decanoyl-ACPmalonyl-[acyl-carrier-protein] C-acyltransferase (decarboxylating), EC 2.3.1.41
   12-methyl-tetra-decanoyl-ACP + H+ + Malonyl-[acyl-carrier protein] -> 14-methyl-3-oxo-hexa-decanoyl-ACP + acyl carrier protein + CO2  (cytosol)
   Genes: UKG_RS08445 and UKG_RS08425

48. 14-methyl-3-oxo-hexa-decanoyl-ACPNADP+ oxidoreductase, EC 1.1.1.100
   14-methyl-3-oxo-hexa-decanoyl-ACP + H+ + NADPH <-> 14-methyl-3-hydroxy-hexa-decanoyl-ACP + NADP+  (cytosol)
   Genes: UKG_RS08440 or UKG_RS04585

49. 14-methyl-3-hydroxy-hexa-decanoyl-ACP hydro-lyase, EC 4.2.1.59
   14-methyl-3-hydroxy-hexa-decanoyl-ACP -> 14-methyl-trans-hexa-dec-2-enoyl-ACP + H2O  (cytosol)

50. 14-methyl-trans-hexa-dec-2-enoyl-ACPNAD+ oxidoreductase (A-specific), EC 1.3.1.9
   14-methyl-trans-hexa-dec-2-enoyl-ACP + H+ + NADH -> 14-methyl-hexa-decanoyl-ACP + NAD+  (cytosol)
   Genes: UKG_RS17015

51. enoyl-[acyl-carrier-protein] reductase (NADH) (n-C10:0), EC 1.3.1.9
   H+ + NADH + trans-Dec-2-enoyl-[acyl-carrier protein] -> Decanoyl-ACP (n-C10:0ACP) + NAD+  (cytosol)
   Genes: UKG_RS17015

52. 3-oxoacyl-[acyl-carrier-protein] synthase (n-C12:0), EC 2.3.1.41
   Decanoyl-ACP (n-C10:0ACP) + H+ + Malonyl-[acyl-carrier protein] -> 3-Oxododecanoyl-[acyl-carrier protein] + acyl carrier protein + CO2  (cytosol)
   Genes: UKG_RS08425 and UKG_RS08445

53. 3-oxoacyl-[acyl-carrier-protein] reductase (n-C12:0), EC 1.1.1.100
   3-Oxododecanoyl-[acyl-carrier protein] + H+ + NADPH <-> (R)-3-Hydroxydodecanoyl-[acyl-carrier protein] + NADP+  (cytosol)
   Genes: UKG_RS04585 or UKG_RS08440

54. 10-methyl-trans-undec-2-enoyl-ACPNAD+ oxidoreductase (A-specific), EC 1.3.1.9
   10-methyl-trans-undec-2-enoyl-ACP + H+ + NADH -> 10-methyl-undecanoyl-ACP + NAD+  (cytosol)
   Genes: UKG_RS17015

55. 10-methyl-undecanoyl-ACPmalonyl-[acyl-carrier-protein] C-acyltransferase (decarboxylating), EC 2.3.1.41
   10-methyl-undecanoyl-ACP + H+ + Malonyl-[acyl-carrier protein] -> 12-methyl-3-oxo-tridecanoyl-ACP + acyl carrier protein + CO2  (cytosol)
   Genes: UKG_RS08425 and UKG_RS08445

56. 12-methyl-3-oxo-tridecanoyl-ACPNADP+ oxidoreductase, EC 1.1.1.100
   12-methyl-3-oxo-tridecanoyl-ACP + H+ + NADPH <-> 12-methyl-3-hydroxy-tridecanoyl-ACP + NADP+  (cytosol)
   Genes: UKG_RS04585 or UKG_RS08440

57. enoyl-[acyl-carrier-protein] reductase (NADH) (n-C12:0), EC 1.3.1.9
   H+ + NADH + trans-Dodec-2-enoyl-[acyl-carrier protein] -> Dodecanoyl-ACP (n-C12:0ACP) + NAD+  (cytosol)
   Genes: UKG_RS17015

58. 3-oxoacyl-[acyl-carrier-protein] synthase (n-C14:0), EC 2.3.1.41
   Dodecanoyl-ACP (n-C12:0ACP) + H+ + Malonyl-[acyl-carrier protein] -> 3-Oxotetradecanoyl-[acyl-carrier protein] + acyl carrier protein + CO2  (cytosol)
   Genes: UKG_RS08445 and UKG_RS08425

59. 3-oxoacyl-[acyl-carrier-protein] reductase (n-C14:0), EC 1.1.1.100
   3-Oxotetradecanoyl-[acyl-carrier protein] + H+ + NADPH <-> (R)-3-Hydroxytetradecanoyl-[acyl-carrier protein] + NADP+  (cytosol)
   Genes: UKG_RS04585 or UKG_RS08440

60. 12-methyl-trans-tridec-2-enoyl-ACPNAD+ oxidoreductase (A-specific), EC 1.3.1.9
   12-methyl-trans-tridec-2-enoyl-ACP + H+ + NADH -> 12-methyl-tridecanoyl-ACP + NAD+  (cytosol)
   Genes: UKG_RS17015

61. 12-methyl-tridecanoyl-ACPmalonyl-[acyl-carrier-protein] C-acyltransferase (decarboxylating), EC 2.3.1.41
   12-methyl-tridecanoyl-ACP + H+ + Malonyl-[acyl-carrier protein] -> 14-methyl-3-oxo-pentadecanoyl-ACP + acyl carrier protein + CO2  (cytosol)
   Genes: UKG_RS08425 and UKG_RS08445

62. 14-methyl-3-oxo-pentadecanoyl-ACPNADP+ oxidoreductase, EC 1.1.1.100
   14-methyl-3-oxo-pentadecanoyl-ACP + H+ + NADPH <-> 14-methyl-3-hydroxy-pentadecanoyl-ACP + NADP+  (cytosol)
   Genes: UKG_RS08440 or UKG_RS04585

63. enoyl-[acyl-carrier-protein] reductase (NADH) (n-C14:0), EC 1.3.1.9
   H+ + NADH + trans-Tetradec-2-enoyl-[acyl-carrier protein] -> Myristoyl-ACP (n-C14:0ACP) + NAD+  (cytosol)
   Genes: UKG_RS17015

64. 3-oxoacyl-[acyl-carrier-protein] synthase (n-C16:0), EC 2.3.1.41
   H+ + Malonyl-[acyl-carrier protein] + Myristoyl-ACP (n-C14:0ACP) -> 3-Oxohexadecanoyl-[acyl-carrier protein] + acyl carrier protein + CO2  (cytosol)
   Genes: UKG_RS08445 and UKG_RS08425

65. 3-oxoacyl-[acyl-carrier-protein] reductase (n-C16:0), EC 1.1.1.100
   3-Oxohexadecanoyl-[acyl-carrier protein] + H+ + NADPH <-> R-3-hydroxypalmitoyl-[acyl-carrier protein] + NADP+  (cytosol)
   Genes: UKG_RS04585 or UKG_RS08440

66. 14-methyl-trans-pentadec-2-enoyl-ACPNAD+ oxidoreductase (A-specific), EC 1.3.1.9
   14-methyl-trans-pentadec-2-enoyl-ACP + H+ + NADH -> 14-methyl-pentadecanoyl-ACP + NAD+  (cytosol)
   Genes: UKG_RS17015

67. enoyl-[acyl-carrier-protein] reductase (NADH) (n-C16:0), EC 1.3.1.9
   H+ + NADH + trans-Hexadec-2-enoyl-[acyl-carrier protein] -> NAD+ + Palmitoyl-ACP (n-C16:0ACP)  (cytosol)
   Genes: UKG_RS17015

68. 3-oxoacyl-[acyl-carrier-protein] synthase (n-C18:0), EC 2.3.1.41
   H+ + Malonyl-[acyl-carrier protein] + Palmitoyl-ACP (n-C16:0ACP) -> 3-Oxooctadecanoyl-[acyl-carrier protein] + acyl carrier protein + CO2  (cytosol)
   Genes: UKG_RS08445 and UKG_RS08425

69. 3-oxoacyl-[acyl-carrier-protein] reductase (n-C18:0), EC 1.1.1.100
   3-Oxooctadecanoyl-[acyl-carrier protein] + H+ + NADPH <-> (R)-3-Hydroxyoctadecanoyl-[acyl-carrier protein] + NADP+  (cytosol)
   Genes: UKG_RS04585 or UKG_RS08440

70. enoyl-[acyl-carrier-protein] reductase (NADH) (n-C18:0), EC 1.3.1.9
   H+ + NADH + trans-octadec-2-enoyl-[acyl-carrier protein] -> NAD+ + Octadecanoyl-ACP (n-C18:0ACP)  (cytosol)
   Genes: UKG_RS17015

71. enoyl-[acyl-carrier-protein] reductase (NADH) (n-C4:0), EC 1.3.1.9
   But-2-enoyl-[acyl-carrier protein] + H+ + NADH -> Butyryl-ACP (n-C4:0ACP) + NAD+  (cytosol)
   Genes: UKG_RS17015

72. 3-oxoacyl-[acyl-carrier-protein] synthase (n-C6:0), EC 2.3.1.41
   Butyryl-ACP (n-C4:0ACP) + H+ + Malonyl-[acyl-carrier protein] -> 3-Oxohexanoyl-[acyl-carrier protein] + acyl carrier protein + CO2  (cytosol)
   Genes: UKG_RS08445 and UKG_RS08425

73. 3-oxoacyl-[acyl-carrier-protein] reductase (n-C6:0), EC 1.1.1.100
   3-Oxohexanoyl-[acyl-carrier protein] + H+ + NADPH <-> (R)-3-Hydroxyhexanoyl-[acyl-carrier protein] + NADP+  (cytosol)
   Genes: UKG_RS08440 or UKG_RS04585

74. 4-methyl-trans-pent-2-enoyl-ACPNAD+ oxidoreductase (A-specific), EC 1.3.1.9
   4-methyl-trans-pent-2-enoyl-ACP + H+ + NADH -> 4-methyl-pentanoyl-ACP + NAD+  (cytosol)
   Genes: UKG_RS17015

75. 4-methyl-pentanoyl-ACPmalonyl-[acyl-carrier-protein] C-acyltransferase (decarboxylating), EC 2.3.1.41
   4-methyl-pentanoyl-ACP + H+ + Malonyl-[acyl-carrier protein] -> 6-methyl-3-oxo-heptanoyl-ACP + acyl carrier protein + CO2  (cytosol)
   Genes: UKG_RS08445 and UKG_RS08425

76. 6-methyl-3-oxo-heptanoyl-ACPNADP+ oxidoreductase, EC 1.1.1.100
   6-methyl-3-oxo-heptanoyl-ACP + H+ + NADPH <-> 6-methyl-3-hydroxy-heptanoyl-ACP + NADP+  (cytosol)
   Genes: UKG_RS04585 or UKG_RS08440

77. enoyl-[acyl-carrier-protein] reductase (NADH) (n-C6:0), EC 1.3.1.9
   H+ + NADH + trans-Hex-2-enoyl-[acyl-carrier protein] -> Hexanoyl-ACP (n-C6:0ACP) + NAD+  (cytosol)
   Genes: UKG_RS17015

78. 3-oxoacyl-[acyl-carrier-protein] synthase (n-C8:0), EC 2.3.1.41
   H+ + Hexanoyl-ACP (n-C6:0ACP) + Malonyl-[acyl-carrier protein] -> 3-Oxooctanoyl-[acyl-carrier protein] + acyl carrier protein + CO2  (cytosol)
   Genes: UKG_RS08445 and UKG_RS08425

79. 3-oxoacyl-[acyl-carrier-protein] reductase (n-C8:0), EC 1.1.1.100
   3-Oxooctanoyl-[acyl-carrier protein] + H+ + NADPH <-> (R)-3-Hydroxyoctanoyl-[acyl-carrier protein] + NADP+  (cytosol)
   Genes: UKG_RS04585 or UKG_RS08440

80. 6-methyl-trans-hept-2-enoyl-ACPNAD+ oxidoreductase (A-specific), EC 1.3.1.9
   6-methyl-trans-hept-2-enoyl-ACP + H+ + NADH -> 6-methyl-heptanoyl-ACP + NAD+  (cytosol)
   Genes: UKG_RS17015

81. 6-methyl-heptanoyl-ACPmalonyl-[acyl-carrier-protein] C-acyltransferase (decarboxylating), EC 2.3.1.41
   6-methyl-heptanoyl-ACP + H+ + Malonyl-[acyl-carrier protein] -> 8-methyl-3-oxo-nonanoyl-ACP + acyl carrier protein + CO2  (cytosol)
   Genes: UKG_RS08445 and UKG_RS08425

82. 8-methyl-3-oxo-nonanoyl-ACPNADP+ oxidoreductase, EC 1.1.1.100
   8-methyl-3-oxo-nonanoyl-ACP + H+ + NADPH <-> 8-methyl-3-hydroxy-nonanoyl-ACP + NADP+  (cytosol)
   Genes: UKG_RS04585 or UKG_RS08440

83. enoyl-[acyl-carrier-protein] reductase (NADH) (n-C8:0), EC 1.3.1.9
   H+ + NADH + trans-Oct-2-enoyl-[acyl-carrier protein] -> NAD+ + Octanoyl-ACP (n-C8:0ACP)  (cytosol)
   Genes: UKG_RS17015

84. 3-oxoacyl-[acyl-carrier-protein] synthase (n-C10:0), EC 2.3.1.41
   H+ + Malonyl-[acyl-carrier protein] + Octanoyl-ACP (n-C8:0ACP) -> 3-Oxodecanoyl-[acyl-carrier protein] + acyl carrier protein + CO2  (cytosol)
   Genes: UKG_RS08445 and UKG_RS08425

85. 3-oxoacyl-[acyl-carrier-protein] reductase (n-C10:0), EC 1.1.1.100
   3-Oxodecanoyl-[acyl-carrier protein] + H+ + NADPH <-> (R)-3-Hydroxydecanoyl-[acyl-carrier protein] + NADP+  (cytosol)
   Genes: UKG_RS04585 or UKG_RS08440

86. 8-methyl-trans-non-2-enoyl-ACPNAD+ oxidoreductase (A-specific), EC 1.3.1.9
   8-methyl-trans-non-2-enoyl-ACP + H+ + NADH -> 8-methyl-nonanoyl-ACP + NAD+  (cytosol)
   Genes: UKG_RS17015

87. 8-methyl-nonanoyl-ACPmalonyl-[acyl-carrier-protein] C-acyltransferase (decarboxylating), EC 2.3.1.41
   8-methyl-nonanoyl-ACP + H+ + Malonyl-[acyl-carrier protein] -> 10-methyl-3-oxo-undecanoyl-ACP + acyl carrier protein + CO2  (cytosol)
   Genes: UKG_RS08425 and UKG_RS08445

88. 10-methyl-3-oxo-undecanoyl-ACPNADP+ oxidoreductase, EC 1.1.1.100
   10-methyl-3-oxo-undecanoyl-ACP + H+ + NADPH <-> 10-methyl-3-hydroxy-undecanoyl-ACP + NADP+  (cytosol)
   Genes: UKG_RS08440 or UKG_RS04585

89. beta-ketoacyl-ACP synthase, EC 2.3.1.41
   Acetyl-ACP + H+ + Malonyl-[acyl-carrier protein] -> acyl carrier protein + Acetoacetyl-ACP + CO2  (cytosol)
   Genes: UKG_RS08445 and UKG_RS08425

90. 3-oxoacyl-[acyl-carrier-protein] reductase (n-C4:0), EC 1.1.1.100
   Acetoacetyl-ACP + H+ + NADPH <-> (3R)-3-Hydroxyacyl-[acyl-carrier protein] + NADP+  (cytosol)
   Genes: UKG_RS04585 or UKG_RS08440

Subsystem: Fatty acid synthesis